Exchange/demand reaction in Streptococcus pneumoniae GA47794
Subsystem of AGORA2 Streptococcus pneumoniae GA47794, a genome-scale metabolic model of Streptococcus pneumoniae GA47794, version 2.01. It holds 157 reactions and 109 genes.

reaction | equation | compartment | EC | gene rule | PMID
DM_atp_c_: Demand for ATP, Cytosolic | ATP + H2O -> ADP + H+ + phosphate | cytosol | - | - | -
dreplication: DNA replication | -> DNA replication | cytosol | - | CN84_RS08505 and CN84_RS10795 and CN84_RS06820 and CN84_RS07665 and CN84_RS07795 and CN84_RS08375 and CN84_RS07870 and CN84_RS06560 and CN84_RS07165 and unknown gene and CN84_RS08585 and CN84_RS10030 and CN84_RS06745 and CN84_RS13625 and CN84_RS13630 and CN84_RS06755 and CN84_RS11520 and CN84_RS06975 and unknown gene and CN84_RS11515 and CN84_RS06355 and CN84_RS07685 and CN84_RS10930 | -
pbiosynthesis: Protein biosynthesis | -> Protein biosynthesis | cytosol | - | CN84_RS04010 and unknown gene and CN84_RS09730 and CN84_RS03945 and CN84_RS03920 and CN84_RS04055 and CN84_RS09235 and CN84_RS04045 and CN84_RS04940 and CN84_RS03975 and CN84_RS04330 and CN84_RS04915 and CN84_RS12180 and CN84_RS07725 and CN84_RS13430 and CN84_RS13035 and CN84_RS03960 and CN84_RS04000 and CN84_RS03955 and CN84_RS07715 and CN84_RS03930 and CN84_RS13675 and CN84_RS03970 and CN84_RS10025 and CN84_RS03985 and CN84_RS10410 and CN84_RS03935 and CN84_RS04335 and CN84_RS13105 and CN84_RS08730 and CN84_RS03940 and CN84_RS08760 and CN84_RS04810 and CN84_RS03995 and CN84_RS10390 and CN84_RS10545 and CN84_RS03385 and CN84_RS12825 and CN84_RS06670 and CN84_RS04005 and CN84_RS13555 and CN84_RS04145 and CN84_RS06465 and CN84_RS09370 and CN84_RS12925 and CN84_RS05485 and (CN84_RS07330 or CN84_RS12350 or CN84_RS13110) and CN84_RS09505 and CN84_RS07275 and CN84_RS05530 and CN84_RS13485 and CN84_RS04015 and CN84_RS12780 and CN84_RS06120 and CN84_RS07270 and CN84_RS04035 and CN84_RS03950 and CN84_RS03925 and CN84_RS03915 and CN84_RS05590 and unknown gene and CN84_RS03980 and CN84_RS05760 and CN84_RS09735 and CN84_RS10925 and CN84_RS04920 and CN84_RS10035 and CN84_RS04210 and CN84_RS09230 and CN84_RS03965 and CN84_RS06395 and CN84_RS12995 and CN84_RS05540 and CN84_RS04215 and CN84_RS04040 and CN84_RS03990 and CN84_RS04925 | -
rtranscription: RNA transcription | -> RNA transcription | cytosol | - | CN84_RS08405 and CN84_RS12010 and CN84_RS12500 and CN84_RS12015 and CN84_RS07865 and CN84_RS05400 and unknown gene and CN84_RS04050 and CN84_RS08410 and CN84_RS06415 and CN84_RS10110 and CN84_RS08510 and unknown gene | -
Boundary reactions, cytosol, leaves the system: 5-deoxyribose; 5-Methylthio-D-ribose; Hydroquinone; Sodium; Ubiquinol-8; teichuronic acid (GlcA + GalNac, 45 repeating unit).
Boundary reactions, cytosol, both ways: 4,5-dihydroxy-2,3-pentanedione; Produced biomass; Peptidoglycan polymer (n-1 subunits).
Boundary reactions, extracellular space, both ways: meso-2,6-Diaminoheptanedioate; 4-Aminobenzoate; 4-Amino-5-hydroxymethyl-2-methylpyrimidine; 7-Aminoclonazepam; Tyr-194 of apo-glycogenin protein (primer for glycogen synthesis); Acetate; Acetaldehyde; N-acetyl-D-glucosamine; N-acetylneuraminate; Adenine; Adenosylcobalamin; L-alanine; L-alanyl-L-aspartate; L-alanyl-L-glutamine; L-alanyl-L-glutamate; L-alanylglycine; L-alanyl-L-histidine; L-alanyl-L-leucine; L-alanyl-L-threonine; 7-Amino Nitrozepam; L-arabinose; Arbutin; L-arginine; L-asparagine; L-aspartate; Biotin; calcium(2+); Cadmium; cellobiose; L-cysteinylglycine; Chloramphenicol; Chloride; Carbon dioxide; Co2+; Cu2+; L-cysteine; Clonazepam; Gemcitabine; 2,2-Difluorodeoxyuridine; Ethanol; formaldehyde; Fe2+; Fe3+; Folate; Formate; D-Fructose; D-Galactose; galactitol; D-Glucosamine; glycolaldehyde; D-glucose; D-glucuronate; L-glutamine; L-glutamate; Glycine; Glycyl-L-asparagine; Glycyl-L-aspartate; glycine betaine; Glycerol; Gly-Cys; Glycyl-L-glutamine; Glycyl-L-glutamate; glycogen, structure 2 (glycogenin-1,6-{7[1,4-Glc], 4[1,4-Glc]}); glycogen, structure 4 (glycogenin-1,6-{2[1,4-Glc], [1,4-Glc]}); glycogen, structure 5 (glycogenin-2[1,4-Glc]); Glycylleucine; Glycyl-L-methionine; Glycylphenylalanine; Glycylproline; Glycyl-L-tyrosine; proton; Water; Hydrogen sulfide; hyaluronan; hyaluronan degradation product 1; hyaluronan biosynthesis, precursor 1; Hg2+; L-histidine; L-isoleucine; Chicory inulin; potassium; Kestose (2 fru, 1 glc inulin-type fructo-oligosaccharide); Kestopentaose (4 fru, 1 glc inulin-type fructo-oligosaccharide); Kestotetraose (3 fru, 1 glc inulin-type fructo-oligosaccharide); L-lactate; Lactulose; Lactose; L-leucine; L-lysine; Maltose; Maltohexaose; maltotriose; D-Mannose; mannotriose (beta-1,4); D-Methionine; L-methionine; L-methionyl-L-alanine; L-methionine-R-sulfoxide; L-Methionine Sulfoxide; magnesium; Mn2+; D-Mannitol; Menaquinone 7; Sodium; Nicotinate; Nicotinamide; Nitrosochloramphenicol; Ammonium; NMN; Nitrate; Nitrazepam, Benzalin, Neozepam; O2; Ornithine; Lead; L-phenylalanine; Protoheme; hydrogenphosphate; (R)-Pantothenate; L-proline; Putrescine; Pyridoxine; Ubiquinone-8; Raffinose; Riboflavin; Salicin; D-glucitol; sulfate; Spermidine; Stachyose; Succinate; Sucrose; Thiamin; L-threonine; trimethylamine; Trimethylamine N-oxide; Trehalose; L-tryptophan; L-tyrosine; uracil; Urea; L-valine; Xanthine; aldehydo-D-xylose; Zinc.